One subsystem of AGORA 1.03 Aneurinibacillus aneurinilyticus ATCC 12856, a genome-scale metabolic model of Aneurinibacillus aneurinilyticus ATCC 12856: 13 reactions and 17 genes.

- N-acetyl-D-mannosamine 6-phosphate(2-) <=> N-acetyl-D-glucosamine 6-phosphate(2-) in the cytosol. N-acetylmannosamine 6-phosphate epimerase (EC 5.1.3.9), encoded by g.216026.CDS.2636.
- N-acetyl-D-glucosamine 6-phosphate(2-) <=> N-Acetyl-D-glucosamine 1-phosphate in the cytosol. Phosphoacetylglucosamine Mutase (EC 5.4.2.3), encoded by g.216026.CDS.4015.
- N-Acetyl-D-glucosamine 1-phosphate + H+ + UTP => Diphosphate + UDP-N-acetyl-alpha-D-glucosamine(2-) in the cytosol. UDP-N-Acetylglucosamine Diphosphorylase (EC 2.7.7.23), encoded by g.216026.CDS.2186 and g.216026.CDS.2186.
- UDP-N-acetyl-alpha-D-glucosamine(2-) <=> UDP-N-acetyl-D-mannosamine in the cytosol. UDP-N-acetylglucosamine 2-epimerase (EC 5.1.3.14), encoded by g.216026.CDS.4962.
- UDP-N-acetyl-D-mannosamine + Undecaprenyl diphospho N-acetyl-glucosamine <=> N-Acetyl-beta-D-mannosaminyl-1,4-N-acetyl-D- glucosaminyldiphosphoundecaprenol + H+ + UDP in the cytosol. beta-1,4-N-acetylmannosaminyltransferase, encoded by g.216026.CDS.4333.
- H2O + UDP-N-acetyl-alpha-D-glucosamine(2-) <=> N-acetyl-D-mannosamine + H+ + UDP in the cytosol. UDP-N-acetyl-D-glucosamine 2-epimerase (Hydrolysis) (EC 3.2.1.183, 5.1.3.14, 5.1.3.7), encoded by g.216026.CDS.4962.
- UDP-N-acetyl-alpha-D-glucosamine(2-) <=> UDP-N-acetyl-D-galactosamine(2-) in the cytosol. UDP-N-Acetylglucosamine 4-Epimerase (EC 5.1.3.2, 5.1.3.7), encoded by g.216026.CDS.2382.
- Phosphoenolpyruvate + UDP-N-acetyl-alpha-D-glucosamine(2-) <=> phosphate + UDP-N-acetyl-3-O-(1-carboxyvinyl)-D-glucosamine in the cytosol. UDP-N-acetylglucosamine 1-carboxyvinyltransferase (EC 2.5.1.7), encoded by g.216026.CDS.4164 or g.216026.CDS.4346 or g.216026.CDS.4480.
- N-acetyl-D-glucosamine 6-phosphate(2-) + H2O => acetate + D-Glucosamine 6-phosphate in the cytosol. N-Acetylglucosamine-6-Phosphate Deacetylase (EC 3.5.1.25), encoded by g.216026.CDS.4552.
- D-Glucosamine 6-phosphate + H2O => D-Fructose 6-phosphate + Ammonium in the cytosol. Glucosamine-6-Phosphate Deaminase (EC 3.5.99.6), encoded by g.216026.CDS.3125.
- D-Fructose 6-phosphate + L-glutamine => D-Glucosamine 6-phosphate + L-glutamate(1-) in the cytosol. Glutamine-Fructose-6-Phosphate Transaminase (EC 2.6.1.16), encoded by g.216026.CDS.4220 or g.216026.CDS.2405.
- CDPglucose => CDP-4-dehydro-6-deoxy-D-glucose + H2O in the cytosol. CDPglucose 4,6-hydro-lyase, encoded by g.216026.CDS.3354 or g.216026.CDS.4191 or g.216026.CDS.4841.
- ATP + D-Glucosamine => ADP + D-Glucosamine 6-phosphate + H+ in the cytosol. Hexokinase (D-Glucosamine:ATP) (EC 2.7.1.1, 2.7.1.8), encoded by g.216026.CDS.5445.

Subsystem: Aminosugar metabolism